CBE_2026 (Harry-Pollitt/cbe_draft_gem): Transport, Golgi Apparatus
Organism: an organism or community that the file does not name
1 reaction.
The model file names no subsystems; reactions are grouped by the subsystem or pathway that their identifiers have in BiGG, VMH, KEGG or MetaCyc, so a group may be only a fragment of its pathway.

Boundary reactions, extracellular space, leaves the system: Choline.